Arginine and proline metabolism in Campylobacter hominis ATCC BAA 381
Subsystem of EMBL GEMs Campylobacter hominis ATCC BAA 381, a genome-scale metabolic model of Campylobacter hominis ATCC BAA 381. It holds 18 reactions and 16 genes.
The model file names no subsystems; reactions are grouped by the subsystem or pathway that their identifiers have in BiGG, VMH, KEGG or MetaCyc, so a group may be only a fragment of its pathway.

1. 4-aminobutyrate transaminase, EC 2.6.1.19
   4-Aminobutanoate + 2-Oxoglutarate -> L-Glutamate + Succinic semialdehyde  (cytosol)
   Genes: WP_012108585.1

2. N-acetylglutamate synthase, EC 2.3.1.1
   Acetyl-CoA + L-Glutamate -> N-Acetyl-L-glutamate + CoA + H+  (cytosol)
   Genes: WP_012108192.1 or WP_012108634.1

3. Acetylglutamate kinase, EC 2.7.2.8
   N-Acetyl-L-glutamate + ATP -> N-Acetyl-L-glutamyl 5-phosphate + ADP  (cytosol)
   Genes: WP_012108879.1

4. N-acetyl-g-glutamyl-phosphate reductase, EC 1.2.1.38
   N-Acetyl-L-glutamate 5-semialdehyde + NADP+ + Phosphate <-> N-Acetyl-L-glutamyl 5-phosphate + H+ + NADPH  (cytosol)
   Genes: WP_012109161.1

5. Acetylornithine transaminase, EC 2.6.1.11
   N2-Acetyl-L-ornithine + 2-Oxoglutarate <-> N-Acetyl-L-glutamate 5-semialdehyde + L-Glutamate  (cytosol)
   Genes: WP_012108585.1

6. Glutamate 5-kinase, EC 2.7.2.11
   ATP + L-Glutamate -> ADP + L-Glutamate 5-phosphate  (cytosol)
   Genes: WP_012108545.1

7. Glutamate-5-semialdehyde dehydrogenase, EC 1.2.1.41
   L-Glutamate 5-phosphate + H+ + NADPH -> L-Glutamate 5-semialdehyde + NADP+ + Phosphate  (cytosol)
   Genes: WP_012109170.1

8. L-glutamate 5-semialdehyde dehydratase (spontaneous)
   L-Glutamate 5-semialdehyde -> 1-Pyrroline-5-carboxylate + H+ + H2O  (cytosol)
   Genes: none (spontaneous)

9. Pyrroline-5-carboxylate reductase, EC 1.5.1.2
   1-Pyrroline-5-carboxylate + 2 H+ + NADPH -> NADP+ + L-Proline  (cytosol)
   Genes: WP_041570464.1

10. Succinate-semialdehyde dehydrogenase (NAD), EC 1.2.1.24
   H2O + NAD+ + Succinic semialdehyde -> 2 H+ + NADH + Succinate  (cytosol)
   Genes: WP_012109336.1

11. Succinate-semialdehyde dehydrogenase (NADP), EC 1.2.1.79
   H2O + NADP+ + Succinic semialdehyde -> 2 H+ + NADPH + Succinate  (cytosol)
   Genes: WP_012109336.1

12. Acetylornithine deacetylase, EC 3.5.1.16
   N2-Acetyl-L-ornithine + H2O -> Acetate + Ornithine  (cytosol)

13. Ornithine carbamoyltransferase, EC 2.1.3.3
   Carbamoyl phosphate + Ornithine <-> L-Citrulline + H+ + Phosphate  (cytosol)
   Genes: WP_012109515.1

14. Argininosuccinate synthase, EC 6.3.4.5
   L-Aspartate + ATP + L-Citrulline -> AMP + N(omega)-(L-Arginino)succinate + H+ + Diphosphate  (cytosol)
   Genes: WP_012108920.1 or WP_012109060.1

15. Argininosuccinate lyase, EC 4.3.2.1
   N(omega)-(L-Arginino)succinate <-> L-Arginine + Fumarate  (cytosol)
   Genes: WP_012109323.1

16. Arginine decarboxylase, EC 4.1.1.19
   L-Arginine + H+ -> Agmatine + CO2  (cytosol)
   Genes: WP_012108779.1

17. Ornithine transaminase, EC 2.6.1.13
   2-Oxoglutarate + Ornithine -> L-Glutamate + L-Glutamate 5-semialdehyde  (cytosol)
   Genes: WP_012108585.1

18. Carbamoyl-phosphate synthase (glutamine-hydrolysing), EC 6.3.5.5
   2 ATP + L-Glutamine + H2O + Bicarbonate -> 2 ADP + Carbamoyl phosphate + L-Glutamate + 2 H+ + Phosphate  (cytosol)
   Genes: WP_012109202.1 and WP_012109217.1